One subsystem of Aliivibrio_sp_A10_bc56_testmultiplegenomes (TheMEMOLab/SalmonMicrobialGenomeAtlas_SMGA), a genome-scale metabolic model of an organism or community that the file does not name: 6 reactions and 25 genes.

reaction | equation | compartment | EC | gene rule | PMID
N-acetylglutamate synthase | Acetyl-CoA + L-glutamate → N-acetyl-L-glutamate(2-) + CoA + H+ | cytosol | 2.3.1.1 | (Aliivibrio_sp._A10_bc56__testmultiplegenomes.RAST.CDS.1652 or Aliivibrio_sp._A10_bc56__testmultiplegenomes.RAST.CDS.795) or (Aliivibrio_sp._A10_bc56__testmultiplegenomes.RAST.CDS.2153 or Aliivibrio_sp._A10_bc56__testmultiplegenomes.RAST.CDS.4118 or Aliivibrio_sp._A10_bc56__testmultiplegenomes.RAST.CDS.3395 or Aliivibrio_sp._A10_bc56__testmultiplegenomes.RAST.CDS.3374 or Aliivibrio_sp._A10_bc56__testmultiplegenomes.RAST.CDS.3325 or Aliivibrio_sp._A10_bc56__testmultiplegenomes.RAST.CDS.3534 or Aliivibrio_sp._A10_bc56__testmultiplegenomes.RAST.CDS.3392 or Aliivibrio_sp._A10_bc56__testmultiplegenomes.RAST.CDS.3403 or Aliivibrio_sp._A10_bc56__testmultiplegenomes.RAST.CDS.2536 or Aliivibrio_sp._A10_bc56__testmultiplegenomes.RAST.CDS.3434 or Aliivibrio_sp._A10_bc56__testmultiplegenomes.RAST.CDS.3291 or Aliivibrio_sp._A10_bc56__testmultiplegenomes.RAST.CDS.3416 or Aliivibrio_sp._A10_bc56__testmultiplegenomes.RAST.CDS.2540 or Aliivibrio_sp._A10_bc56__testmultiplegenomes.RAST.CDS.3512 or Aliivibrio_sp._A10_bc56__testmultiplegenomes.RAST.CDS.3496 or Aliivibrio_sp._A10_bc56__testmultiplegenomes.RAST.CDS.3494 or Aliivibrio_sp._A10_bc56__testmultiplegenomes.RAST.CDS.3476 or Aliivibrio_sp._A10_bc56__testmultiplegenomes.RAST.CDS.3420 or Aliivibrio_sp._A10_bc56__testmultiplegenomes.RAST.CDS.3477) | -
Acetylornithine deacetylase, reversible | N(2)-acetyl-L-ornithine + H2O ⇌ Acetate + Ornithine | cytosol | - | Aliivibrio_sp._A10_bc56__testmultiplegenomes.RAST.CDS.799 | -
ornithine carbamoyltransferase | Carbamoyl phosphate + Ornithine ⇌ L-citrulline + H+ + phosphate | cytosol | 2.1.3.3 | Aliivibrio_sp._A10_bc56__testmultiplegenomes.RAST.CDS.651 | -
Ornithine Decarboxylase | H+ + Ornithine → CO2 + Putrescine | cytosol | 4.1.1.17 | Aliivibrio_sp._A10_bc56__testmultiplegenomes.RAST.CDS.3872 | -
N-acetyl-g-glutamyl-phosphate reductase | 2-acetamido-5-oxopentanoate + NADP+ + phosphate ⇌ N-acetyl-L-gamma-glutamyl phosphate(3-) + H+ + NADPH | cytosol | 1.2.1.38 | Aliivibrio_sp._A10_bc56__testmultiplegenomes.RAST.CDS.798 | -
L-Glutamate 5-Semialdehyde Dehydratase (Spontaneous) | L-Glutamate 5-semialdehyde → 1-Pyrroline-5-carboxylate + H2O + H+ | cytosol | - | - | -

Genes: Aliivibrio_sp._A10_bc56__testmultiplegenomes.RAST.CDS.1652, Aliivibrio_sp._A10_bc56__testmultiplegenomes.RAST.CDS.795, Aliivibrio_sp._A10_bc56__testmultiplegenomes.RAST.CDS.2153, Aliivibrio_sp._A10_bc56__testmultiplegenomes.RAST.CDS.4118, Aliivibrio_sp._A10_bc56__testmultiplegenomes.RAST.CDS.3395, Aliivibrio_sp._A10_bc56__testmultiplegenomes.RAST.CDS.3374, Aliivibrio_sp._A10_bc56__testmultiplegenomes.RAST.CDS.3325, Aliivibrio_sp._A10_bc56__testmultiplegenomes.RAST.CDS.3534, Aliivibrio_sp._A10_bc56__testmultiplegenomes.RAST.CDS.3392, Aliivibrio_sp._A10_bc56__testmultiplegenomes.RAST.CDS.3403, Aliivibrio_sp._A10_bc56__testmultiplegenomes.RAST.CDS.2536, Aliivibrio_sp._A10_bc56__testmultiplegenomes.RAST.CDS.3434, Aliivibrio_sp._A10_bc56__testmultiplegenomes.RAST.CDS.3291, Aliivibrio_sp._A10_bc56__testmultiplegenomes.RAST.CDS.3416, Aliivibrio_sp._A10_bc56__testmultiplegenomes.RAST.CDS.2540, Aliivibrio_sp._A10_bc56__testmultiplegenomes.RAST.CDS.3512, Aliivibrio_sp._A10_bc56__testmultiplegenomes.RAST.CDS.3496, Aliivibrio_sp._A10_bc56__testmultiplegenomes.RAST.CDS.3494, Aliivibrio_sp._A10_bc56__testmultiplegenomes.RAST.CDS.3476, Aliivibrio_sp._A10_bc56__testmultiplegenomes.RAST.CDS.3420, Aliivibrio_sp._A10_bc56__testmultiplegenomes.RAST.CDS.3477, Aliivibrio_sp._A10_bc56__testmultiplegenomes.RAST.CDS.799, Aliivibrio_sp._A10_bc56__testmultiplegenomes.RAST.CDS.798, Aliivibrio_sp._A10_bc56__testmultiplegenomes.RAST.CDS.651, Aliivibrio_sp._A10_bc56__testmultiplegenomes.RAST.CDS.3872

Subsystem: Urea cycle